Terpenoid backbone biosynthesis in Thermoanaerobacterium thermosaccharolyticum M0795
Subsystem of Path2Models BMID000000142258, a genome-scale metabolic model of Thermoanaerobacterium thermosaccharolyticum M0795. It holds 17 reactions and 14 genes.
The model assigns no subsystems; reactions are grouped by the KEGG pathway of their KEGG reaction, so a group may be only a fragment of its pathway. Arrows are two-way because the pipeline did not curate directions.

- CoA + acetoacetyl-CoA(4-) <-> 2 acetyl-CoA(4-) in the intracellular. Acetyl-CoA:acetyl-CoA C-acetyltransferase (EC 2.3.1.16, 2.3.1.9), encoded by Thethe_01663.
- H(+) + pyruvate + D-glyceraldehyde 3-phosphate <-> CO(2) + 1-deoxy-D-xylulose 5-phosphate(2-) in the intracellular. 1-Deoxy-D-xylulose-5-phosphate pyruvate-lyase (carboxylating) (EC 2.2.1.7), encoded by Thethe_01279.
- H(+) + NADPH + 1-deoxy-D-xylulose 5-phosphate(2-) <-> 2-C-methyl-D-erythritol 4-phosphate(2-) + NADP(+) in the intracellular. 1-Deoxy-D-xylulose-5-phosphate isomeroreductase (EC 1.1.1.267), encoded by Thethe_01383.
- H(+) + diphosphate(3-) + 4-CDP-2-C-methyl-D-erythritol(2-) <-> H(+) + 2-C-methyl-D-erythritol 4-phosphate(2-) + CTP(3-) in the intracellular. CTP: 2-C-Methyl-D-erythritol 4-phosphate cytidylyltransferase (EC 2.7.7.60), encoded by Thethe_00353.
- Dimethylallyl diphosphate + H2O + NADP(+) <-> H(+) + NADPH + 1-hydroxy-2-methyl-2-(E)-butenyl 4-diphosphate in the intracellular. dimethyallyl diphosphate:NADP+ oxidoreductase (EC 1.17.1.2), encoded by Thethe_01327.
- H(+) + 2-C-methyl-D-erythritol 2,4-cyclic diphosphate(2-) + 2 reduced ferredoxin <-> 2 oxidized ferredoxin + H2O + 1-hydroxy-2-methyl-2-(E)-butenyl 4-diphosphate in the intracellular. (E)-4-hydroxy-3-methylbut-2-en-1-yl-diphosphate:oxidized ferredoxin oxidoreductase (hydrating) (EC 1.17.7.1), encoded by Thethe_01381.
- Dimethylallyl diphosphate + H2O + NAD(+) <-> H(+) + NADH(2-) + 1-hydroxy-2-methyl-2-(E)-butenyl 4-diphosphate in the intracellular. R08210 (EC 1.17.1.2), encoded by Thethe_01327.
- H2O + NADP(+) + Isopentenyl diphosphate <-> H(+) + NADPH + 1-hydroxy-2-methyl-2-(E)-butenyl 4-diphosphate in the intracellular. isopentenyl-diphosphate:NAD(P)+ oxidoreductase (EC 1.17.1.2), encoded by Thethe_01327.
- H2O + NAD(+) + Isopentenyl diphosphate <-> H(+) + NADH(2-) + 1-hydroxy-2-methyl-2-(E)-butenyl 4-diphosphate in the intracellular. isopentenyl-diphosphate:NAD+ oxidoreductase (EC 1.17.1.2), encoded by Thethe_01327.
- H(+) + 4-CDP-2-C-methyl-D-erythritol 2-phosphate + ADP <-> 4-CDP-2-C-methyl-D-erythritol(2-) + ATP in the intracellular. ATP:4-(Cytidine 5'-diphospho)-2-C-methyl-D-erythritol 2-phosphotransferase (EC 2.7.1.148), encoded by Thethe_00189.
- 4-CDP-2-C-methyl-D-erythritol 2-phosphate <-> 2-C-methyl-D-erythritol 2,4-cyclic diphosphate(2-) + CMP in the intracellular. 2-Phospho-4-(cytidine 5'-diphospho)-2-C-methyl-D-erythritol CMP-lyase (cyclizing) (EC 4.6.1.12), encoded by Thethe_00355.
- Dimethylallyl diphosphate + Isopentenyl diphosphate <-> Geranyl diphosphate + diphosphate(3-) in the intracellular. GPPSYN-RXN (EC 2.5.1.1, 2.5.1.10, 2.5.1.29), encoded by Thethe_01277.
- Geranyl diphosphate + Isopentenyl diphosphate <-> diphosphate(3-) + Farnesyl diphosphate in the intracellular. Geranyl-diphosphate:isopentenyl-diphosphate geranyltrans-transferase (EC 2.5.1.1, 2.5.1.10, 2.5.1.29), encoded by Thethe_01277.
- Farnesyl diphosphate + 8 Isopentenyl diphosphate <-> 8 diphosphate(3-) + Undecaprenyl diphosphate in the intracellular. (2E,6E)-farnesyl-diphosphate:isopentenyl-diphosphate cistransferase (adding 8 isopentenyl units) (EC 2.5.1.31), encoded by Thethe_01210 or Thethe_01385.
- Farnesyl diphosphate + Isopentenyl diphosphate <-> diphosphate(3-) + Geranylgeranyl diphosphate in the intracellular. trans,trans-Farnesyl-diphosphate:isopentenyl-diphosphate farnesyltranstransferase (EC 2.5.1.29), encoded by Thethe_01277.
- Farnesyl diphosphate + 4 Isopentenyl diphosphate <-> 4 diphosphate(3-) + all-trans-Heptaprenyl diphosphate in the intracellular. (2E,6E)-farnesyl-diphosphate:isopentenyl-diphosphate farnesyltranstransferase (adding 4 isopentenyl units) (EC 2.5.1.30), encoded by Thethe_01020 or Thethe_01021.
- H2O + S-Farnesyl protein <-> a peptide + Protein C-terminal S-farnesyl-L-cysteine in the intracellular. CAAX protease (EC 3.4.22.-, 3.4.24.84), encoded by Thethe_01658.